Cardiolipin Biosynthesis CL(16:0/18:4(6Z,9Z,12Z,15Z)/20:3(11Z,14Z,17Z)/20:3(11Z,14Z,17Z)) (SMP0206787)

Organism: Homo sapiens
Category: Metabolite Pathway / Metabolic

Description:
Cardiolipin (CL) is an important component of the inner mitochondrial membrane where it constitutes about 20% of the total lipid composition. It is essential for the optimal function of numerous enzymes that are involved in mitochondrial energy metabolism (Wikipedia). Cardiolipin biosynthesis occurs mainly in the mitochondria, but there also exists an alternative synthesis route for CDP-diacylglycerol that takes place in the endoplasmic reticulum. This second route may supplement this pathway. All membrane-localized enzymes are coloured dark green in the image. First, dihydroxyacetone phosphate (or glycerone phosphate) from glycolysis is used by the cytosolic enzyme glycerol-3-phosphate dehydrogenase [NAD(+)] to synthesize sn-glycerol 3-phosphate. Second, the mitochondrial outer membrane enzyme glycerol-3-phosphate acyltransferase esterifies an acyl-group to the sn-1 position of sn-glycerol 3-phosphate to form 1-acyl-sn-glycerol 3-phosphate (lysophosphatidic acid or LPA). Third, the enzyme 1-acyl-sn-glycerol-3-phosphate acyltransferase converts LPA into phosphatidic acid (PA or 1,2-diacyl-sn-glycerol 3-phosphate) by esterifying an acyl-group to the sn-2 position of the glycerol backbone. PA is then transferred to the inner mitochondrial membrane to continue cardiolipin synthesis. Fourth, magnesium-dependent phosphatidate cytidylyltransferase catalyzes the conversion of PA into CDP-diacylglycerol. Fifth, CDP-diacylglycerol--glycerol-3-phosphate 3-phosphatidyltransferase synthesizes phosphatidylglycerophosphate (PGP). Sixth, phosphatidylglycerophosphatase and protein-tyrosine phosphatase dephosphorylates PGP to form phosphatidylglycerol (PG). Last, cardiolipin synthase catalyzes the synthesis of cardiolipin by transferring a phosphatidyl group from a second CDP-diacylglycerol to PG. It requires a divalent metal cation cofactor.